Flagellar assembly - Streptococcus thermophilus LMD-9
KEGG pathway ste02040
Organism: Streptococcus thermophilus LMD-9 (Prokaryotes > Bacteria > Bacilli > Streptococcus)
The steps and any description are KEGG's general ones. This genome's genes are matched to them by orthology.
Class: Cellular Processes > Cell motility

Genes
  STER_0339: ABC-type amino acid transport/signal transduction system, periplasmic component/domain [K02424]
  STER_1619: ABC-type amino acid transport/signal transduction system, periplasmic component/domain [K02424]
  STER_1448: DNA-directed RNA polymerase, sigma subunit (sigma70/sigma32) [K03086]
